# De Novo Triacylglycerol Biosynthesis TG(a-21:0/a-25:0/i-18:0) (SMP0038381, PW039285)

Organism: Homo sapiens
Category: Metabolic

## Summary
A triglyceride (TG, triacylglycerol, TAG, or triacylglyceride) is an ester derived from glycerol and three fatty acids. Triglycerides are the main constituents of body fat in humans and other animals, as well as vegetable fat. They are also present in the blood to enable the bidirectional transference of adipose fat and blood glucose from the liver, and are a major component of human skin oils. (Wikipedia) De novo biosynthesis of triglycerides is also known as the phosphatidic acid pathway, and it is mainly associated with the liver and adipose tissue. All membrane-localized enzymes are coloured dark green in the image. First, dihydroxyacetone phosphate (or glycerone phosphate) from glycolysis is used by the cytosolic enzyme glycerol-3-phosphate dehydrogenase [NAD(+)] to synthesize sn-glycerol 3-phosphate. Second, the mitochondrial outer membrane enzyme glycerol-3-phosphate acyltransferase esterifies an acyl-group to the sn-1 position of sn-glycerol 3-phosphate to form 1-acyl-sn-glycerol 3-phosphate (lysophosphatidic acid or LPA). The next three steps are localized to the endoplasmic reticulum membrane. The enzyme 1-acyl-sn-glycerol-3-phosphate acyltransferase converts LPA into phosphatidic acid (1,2-diacyl-sn-glycerol 3-phosphate) by esterifying an acyl-group to the sn-2 position of the glycerol backbone. Next, magnesium-dependent phosphatidate phosphatase catalyzes the conversion of phosphatidic acid into diacylglycerol. Last, the enzyme diacylglycerol O-acyltransferase synthesizes triacylglycerol from diacylglycerol and a fatty acyl-CoA.

## Reactions
1. NADH + Dihydroxyacetone phosphate + Hydrogen Ion => NAD + Glycerol 3-phosphate; catalysed by Glycerol-3-phosphate dehydrogenase [NAD(+)], cytoplasmic (GPD1)
2. Anteisoheneicosanoyl-CoA + Glycerol 3-phosphate => Coenzyme A + LPA(a-21:0/0:0); catalysed by Glycerol-3-phosphate acyltransferase 1, mitochondrial (GPAM)
3. Anteisopentacosanoyl-CoA + LPA(a-21:0/0:0) => Coenzyme A + PA(a-21:0/a-25:0); catalysed by 1-acyl-sn-glycerol-3-phosphate acyltransferase alpha (AGPAT1)
4. Water + PA(a-21:0/a-25:0) => DG(a-21:0/a-25:0/0:0) + Phosphate; catalysed by Phosphatidate phosphatase LPIN1 (LPIN1)
5. Isooctadecanoyl-CoA + DG(a-21:0/a-25:0/0:0) => Coenzyme A + TG(a-21:0/a-25:0/i-18:0); catalysed by Diacylglycerol O-acyltransferase 1 (DGAT1)

## Linked pathways
Glycolysis via Dihydroxyacetone phosphate

## Proteins
Glycerol-3-phosphate acyltransferase 1, mitochondrial (GPAM, Q9HCL2); Glycerol-3-phosphate dehydrogenase [NAD(+)], cytoplasmic (GPD1, P21695); 1-acyl-sn-glycerol-3-phosphate acyltransferase alpha (AGPAT1, Q99943); Diacylglycerol O-acyltransferase 1 (DGAT1, O75907); Phosphatidate phosphatase LPIN1 (LPIN1, Q14693)

## Metabolites
Anteisoheneicosanoyl-CoA; Anteisopentacosanoyl-CoA; Coenzyme A; DG(a-21:0/a-25:0/0:0); Dihydroxyacetone phosphate; Glycerol 3-phosphate; Hydrogen Ion; Isooctadecanoyl-CoA; LPA(a-21:0/0:0); NAD; NADH; PA(a-21:0/a-25:0); Phosphate; TG(a-21:0/a-25:0/i-18:0); Water

## References
PMID 18238778, PMID 21873652, PMID 16214399, PMID 8944226, PMID 24549054, PMID 7772607, PMID 14702039, PMID 17974005